One subsystem of Model Exported from COBRA Toolbox (emilpaulitz/PCM), a genome-scale metabolic model of an organism or community that the file does not name: 4 reactions and 2 genes.

reaction | equation | compartment | EC | gene rule | PMID
L-Phenylalanine:2-oxoglutarate aminotransferase | alpha-Ketoglutarate, 2-Oxoglutarate + Phenylalanine + 0.0205236 prot_G00526 => Glutamate + Phenylpyruvate | chloroplast | 2.6.1.1, 2.6.1.9 | ATYo_0_2G21800 | -
L-Phenylalanine:2-oxoglutarate aminotransferase (reversible) | Glutamate + Phenylpyruvate + 0.0205236 prot_G00526 => alpha-Ketoglutarate, 2-Oxoglutarate + Phenylalanine | chloroplast | 2.6.1.1, 2.6.1.9 | ATYo_0_2G21800 | -
L-Phenylalanine:2-oxoglutarate aminotransferase | alpha-Ketoglutarate, 2-Oxoglutarate + Phenylalanine + 0.0206248 prot_G01093 => Glutamate + Phenylpyruvate | chloroplast | 2.6.1.1, 2.6.1.9 | ATYo_0_4G39360 | -
L-Phenylalanine:2-oxoglutarate aminotransferase (reversible) | Glutamate + Phenylpyruvate + 0.0206248 prot_G01093 => alpha-Ketoglutarate, 2-Oxoglutarate + Phenylalanine | chloroplast | 2.6.1.1, 2.6.1.9 | ATYo_0_4G39360 | -

Subsystem: MetaCyc:L-phenylalanine degradation III